Transport, periplasmatic in Acinetobacter haemolyticus TG19599 (part 1 of 2)
Subsystem of AGORA2 Acinetobacter haemolyticus TG19599, a genome-scale metabolic model of Acinetobacter haemolyticus TG19599, version 2.01. It holds 256 reactions.

1. meso-2,6-Diaminoheptanedioate diffusion extracellular to periplasm (26DAP_Mtex)
   meso-2,6-Diaminoheptanedioate [extracellular space] <=> meso-2,6-Diaminoheptanedioate [periplasm]

2. meso-2,6-Diaminoheptanedioate transport via proton symport, reversible, periplasmatic (26DAPt2rpp)
   meso-2,6-Diaminoheptanedioate [periplasm] + H+ [periplasm] <=> meso-2,6-Diaminoheptanedioate [cytosol] + H+ [cytosol]

3. 4-Aminobutanoate diffusion extracellular to periplasm (4ABUTtex)
   4-Aminobutanoate [extracellular space] <=> 4-Aminobutanoate [periplasm]

4. Transport of 4-Aminobutyrate  via Proton Symport, Reversible, periplasmatic (ABUTt2rpp)
   4-Aminobutanoate [periplasm] + H+ [periplasm] <=> 4-Aminobutanoate [cytosol] + H+ [cytosol]

5. 7-Aminoclonazepam diffusion extracellular to periplasm (7A_CZPtex)
   7-Aminoclonazepam [extracellular space] <=> 7-Aminoclonazepam [periplasm]

6. 7-Aminoclonazepam transport, reversible, hypothetical reaction, periplasmatic (t7ACZPpp)
   7-Aminoclonazepam [periplasm] <=> 7-Aminoclonazepam [cytosol]

7. acetaldehyde diffusion extracellular to periplasm (ACALDtex)
   Acetaldehyde [extracellular space] <=> Acetaldehyde [periplasm]

8. Acetaldehyde Reversible Transport, periplasmatic (ACALDtpp)
   Acetaldehyde [periplasm] <=> Acetaldehyde [cytosol]

9. N-acetyl-D-glucosamine diffusion extracellular to periplasm (ACGAMtex)
   N-acetyl-D-glucosamine [extracellular space] <=> N-acetyl-D-glucosamine [periplasm]

10. N-Acetyl-D-glucosamine transport via PEP:Pyr PTS, periplasmatic (ACGAptspp)
   N-acetyl-D-glucosamine [periplasm] + Phosphoenolpyruvate [cytosol] => N-acetyl-D-glucosamine 6-phosphate(2-) [cytosol] + Pyruvate [cytosol]

11. acetate diffusion extracellular to periplasm (ACtex)
   Acetate [extracellular space] <=> Acetate [periplasm]

12. acetate transporter, periplasmatic (ACtrpp)
   Acetate [periplasm] <=> Acetate [cytosol]

13. 2-Oxoglutarate diffusion extracellular to periplasm (AKGtex)
   2-Oxoglutarate [extracellular space] <=> 2-Oxoglutarate [periplasm]

14. 2-oxoglutarate reversible transport via symport, periplasmatic (AKGt2rpp)
   2-Oxoglutarate [periplasm] + H+ [periplasm] <=> 2-Oxoglutarate [cytosol] + H+ [cytosol]

15. L-alanyl-L-aspartate diffusion extracellular to periplasm (ALAASPtex)
   L-alanyl-L-aspartate [extracellular space] <=> L-alanyl-L-aspartate [periplasm]

16. L-alanyl-L-aspartate transport via ABC system, periplasmatic (ALAASPabcpp)
   L-alanyl-L-aspartate [periplasm] + ATP [cytosol] + H2O [cytosol] => ADP [cytosol] + L-alanyl-L-aspartate [cytosol] + H+ [cytosol] + phosphate [cytosol]

17. L-alanyl-L-glutamine diffusion extracellular to periplasm (ALAGLNtex)
   L-alanyl-L-glutamine [extracellular space] <=> L-alanyl-L-glutamine [periplasm]

18. L-alanyl-L-glutamine transport via ABC system, periplasmatic (ALAGLNabcpp)
   L-alanyl-L-glutamine [periplasm] + ATP [cytosol] + H2O [cytosol] => ADP [cytosol] + L-alanyl-L-glutamine [cytosol] + H+ [cytosol] + phosphate [cytosol]

19. L-alanyl-L-glutamate diffusion extracellular to periplasm (ALAGLUtex)
   L-alanyl-L-glutamate [extracellular space] <=> L-alanyl-L-glutamate [periplasm]

20. L-alanyl-L-glutamate transport via ABC system, periplasmatic (ALAGLUabcpp)
   L-alanyl-L-glutamate [periplasm] + ATP [cytosol] + H2O [cytosol] => ADP [cytosol] + L-alanyl-L-glutamate [cytosol] + H+ [cytosol] + phosphate [cytosol]

21. L-alanylglycine diffusion extracellular to periplasm (ALAGLYtex)
   L-alanylglycine [extracellular space] <=> L-alanylglycine [periplasm]

22. L-alanylglycine transport via ABC system, periplasmatic (ALAGLYabcpp)
   L-alanylglycine [periplasm] + ATP [cytosol] + H2O [cytosol] => ADP [cytosol] + L-alanylglycine [cytosol] + H+ [cytosol] + phosphate [cytosol]

23. L-alanyl-L-histidine diffusion extracellular to periplasm (ALAHIStex)
   L-alanyl-L-histidine [extracellular space] <=> L-alanyl-L-histidine [periplasm]

24. L-alanyl-L-histidine transport via ABC system, periplasmatic (ALAHISabcpp)
   L-alanyl-L-histidine [periplasm] + ATP [cytosol] + H2O [cytosol] => ADP [cytosol] + L-alanyl-L-histidine [cytosol] + H+ [cytosol] + phosphate [cytosol]

25. L-alanyl-L-leucine diffusion extracellular to periplasm (ALALEUtex)
   L-alanyl-L-leucine [extracellular space] <=> L-alanyl-L-leucine [periplasm]

26. L-alanyl-L-leucine transport via ABC system, periplasmatic (ALALEUabcpp)
   L-alanyl-L-leucine [periplasm] + ATP [cytosol] + H2O [cytosol] => ADP [cytosol] + L-alanyl-L-leucine [cytosol] + H+ [cytosol] + phosphate [cytosol]

27. L-alanyl-L-threonine diffusion extracellular to periplasm (ALATHRtex)
   L-alanyl-L-threonine [extracellular space] <=> L-alanyl-L-threonine [periplasm]

28. L-alanyl-L-threonine transport via ABC system, periplasmatic (ALATHRabcpp)
   L-alanyl-L-threonine [periplasm] + ATP [cytosol] + H2O [cytosol] => ADP [cytosol] + L-alanyl-L-threonine [cytosol] + H+ [cytosol] + phosphate [cytosol]

29. D-alanine diffusion extracellular to periplasm (ALA_Dtex)
   D-alanine [extracellular space] <=> D-alanine [periplasm]

30. D-Alanine Transport via Proton Symport, periplasmatic (DALAt2rpp)
   D-alanine [periplasm] + H+ [periplasm] <=> D-alanine [cytosol] + H+ [cytosol]

31. L-alanine diffusion extracellular to periplasm (ALA_Ltex)
   L-alanine [extracellular space] <=> L-alanine [periplasm]

32. Alanine-Sodium symporter, periplasmatic (ALAt4rpp)
   L-alanine [periplasm] + Sodium [periplasm] <=> L-alanine [cytosol] + Sodium [cytosol]

33. 7-Amino Nitrozepam diffusion extracellular to periplasm (ANZPtex)
   7-Amino Nitrozepam [extracellular space] <=> 7-Amino Nitrozepam [periplasm]

34. 7-Amino Nitrozepam transport, reversible, hypothetical reaction, periplasmatic (tANZPpp)
   7-Amino Nitrozepam [periplasm] <=> 7-Amino Nitrozepam [cytosol]

35. Arbutin diffusion extracellular to periplasm (ARBTtex)
   Arbutin [extracellular space] <=> Arbutin [periplasm]

36. arbutin transport via PEP:Pyr PTS, periplasmatic (ARBTptspp)
   Arbutin [periplasm] + Phosphoenolpyruvate [cytosol] => Arbutin 6-phosphate [cytosol] + Pyruvate [cytosol]

37. L-arginine diffusion extracellular to periplasm (ARG_Ltex)
   L-arginine [extracellular space] <=> L-arginine [periplasm]

38. L-arganine reversible transport via proton symport, periplasmatic (ARGt2rpp)
   L-arginine [periplasm] + H+ [periplasm] <=> L-arginine [cytosol] + H+ [cytosol]

39. L-asparagine diffusion extracellular to periplasm (ASN_Ltex)
   L-asparagine [extracellular space] <=> L-asparagine [periplasm]

40. L-asparagine reversible transport via proton symport, periplasmatic (ASNt2rpp)
   L-asparagine [periplasm] + H+ [periplasm] <=> L-asparagine [cytosol] + H+ [cytosol]

41. L-aspartate diffusion extracellular to periplasm (ASP_Ltex)
   L-aspartate [extracellular space] <=> L-aspartate [periplasm]

42. L-aspartate transport via ABC system, periplasmatic (ASPabcpp), EC 3.6.3.21
   L-aspartate [periplasm] + ATP [cytosol] + H2O [cytosol] => ADP [cytosol] + L-aspartate [cytosol] + H+ [cytosol] + phosphate [cytosol]

43. butanesulfonate diffusion extracellular to periplasm (BUTSO3tex)
   butanesulfonate [extracellular space] <=> butanesulfonate [periplasm]

44. butanesulfonate transport via ABC system, periplasmatic (BUTSO3abcpp)
   ATP [cytosol] + butanesulfonate [periplasm] + H2O [cytosol] => ADP [cytosol] + butanesulfonate [cytosol] + H+ [cytosol] + phosphate [cytosol]

45. calcium(2+) diffusion extracellular to periplasm (CA2tex), EC 3.6.3.8
   calcium(2+) [extracellular space] <=> calcium(2+) [periplasm]

46. Calcium transport via proton antiport, irreversible, periplasmatic (CAt4ipp)
   calcium(2+) [periplasm] + H+ [cytosol] => calcium(2+) [cytosol] + H+ [periplasm]

47. cadmium transport out via ABC system, periplasmatic (CD2abc1pp)
   ATP [cytosol] + Cadmium [cytosol] + H2O [cytosol] => ADP [cytosol] + Cadmium [periplasm] + H+ [cytosol] + phosphate [cytosol]

48. cadmium transport out via antiport, reversible, periplasmatic (CD2t6rpp)
   Cadmium [cytosol] + H+ [periplasm] + potassium [periplasm] <=> Cadmium [periplasm] + H+ [cytosol] + potassium [cytosol]

49. Cadmium diffusion extracellular to periplasm (CD2tex)
   Cadmium [extracellular space] <=> Cadmium [periplasm]

50. potassium transport via uniport reversible (facilitated diffusion), periplasmatic (Kt1rpp)
   potassium [periplasm] <=> potassium [cytosol]

51. potassium proton antiporter irreversible, periplasmatic (Kt3pp)
   H+ [periplasm] + potassium [cytosol] => H+ [cytosol] + potassium [periplasm]

52. potassium diffusion extracellular to periplasm (Ktex)
   potassium [extracellular space] <=> potassium [periplasm]

53. ZN2t4, periplasmatic (ZN2t4pp)
   H+ [periplasm] + potassium [periplasm] + Zinc [cytosol] <=> H+ [cytosol] + potassium [cytosol] + Zinc [periplasm]

54. Zinc diffusion extracellular to periplasm (ZN2tex)
   Zinc [extracellular space] <=> Zinc [periplasm]

55. zinc transport via ABC system, periplasmatic (ZNabcpp), EC 3.6.3.5
   ATP [cytosol] + H2O [cytosol] + Zinc [periplasm] => ADP [cytosol] + H+ [cytosol] + phosphate [cytosol] + Zinc [cytosol]

56. L-cysteinylglycine diffusion extracellular to periplasm (CGLYtex)
   L-cysteinylglycine [extracellular space] <=> L-cysteinylglycine [periplasm]

57. L-cysteinylglycine transport via ABC system, periplasmatic (CGLYabcpp)
   ATP [cytosol] + L-cysteinylglycine [periplasm] + H2O [cytosol] => ADP [cytosol] + L-cysteinylglycine [cytosol] + H+ [cytosol] + phosphate [cytosol]

58. Chloramphenicol diffusion extracellular to periplasm (CHLPHNCLtex)
   Chloramphenicol [extracellular space] <=> Chloramphenicol [periplasm]

59. Chloramphenicol transport, reversible, hypothetical reaction, periplasmatic (tCAPpp)
   Chloramphenicol [periplasm] <=> Chloramphenicol [cytosol]

60. Choline diffusion extracellular to periplasm (CHOLtex)
   Choline [extracellular space] <=> Choline [periplasm]

61. choline transport via proton symport, reversible, periplasmatic (CHLt2rpp)
   Choline [periplasm] + H+ [periplasm] <=> Choline [cytosol] + H+ [cytosol]

62. Chloride diffusion extracellular to periplasm (CLtex)
   Chloride [extracellular space] <=> Chloride [periplasm]

63. Major Facilitator(MFS) TCDB:2.A.1.14.6, periplasmatic (r2137pp)
   Chloride [periplasm] <=> Chloride [cytosol]

64. carbon dioxide diffusion extracellular to periplasm (CO2tex)
   CO2 [extracellular space] <=> CO2 [periplasm]

65. CO2 Transporter via Diffusion, periplasmatic (CO2tpp)
   CO2 [periplasm] <=> CO2 [cytosol]

66. Co2+ diffusion extracellular to periplasm (COBALT2tex)
   Co2+ [extracellular space] <=> Co2+ [periplasm]

67. cobalt transport in/out via permease (no H+), periplasmatic (COBALTt5pp)
   Co2+ [cytosol] <=> Co2+ [periplasm]

68. Cu2+ diffusion extracellular to periplasm (CU2tex)
   Cu2+ [extracellular space] <=> Cu2+ [periplasm]

69. Copper transport via ABC system, periplasmatic (Cuabcpp)
   ATP [cytosol] + Cu2+ [periplasm] + H2O [cytosol] => ADP [cytosol] + Cu2+ [cytosol] + H+ [cytosol] + phosphate [cytosol]

70. Copper export via ATPase, periplasmatic (Cut1pp)
   ATP [cytosol] + Cu2+ [cytosol] + H2O [cytosol] => ADP [cytosol] + Cu2+ [periplasm] + H+ [cytosol] + phosphate [cytosol]

71. Clonazepam diffusion extracellular to periplasm (CZPtex)
   Clonazepam [extracellular space] <=> Clonazepam [periplasm]

72. Clonazepam transport, reversible, hypothetical reaction, periplasmatic (tCZPpp)
   Clonazepam [periplasm] <=> Clonazepam [cytosol]

73. 2-deoxy-D-ribose diffusion extracellular to periplasm (DRIBtex)
   2-deoxy-D-ribose [extracellular space] <=> 2-deoxy-D-ribose [periplasm]

74. Deoxyribose transport via ABC system, periplasmatic (DRIBabcpp)
   ATP [cytosol] + 2-deoxy-D-ribose [periplasm] + H2O [cytosol] => ADP [cytosol] + 2-deoxy-D-ribose [cytosol] + H+ [cytosol] + phosphate [cytosol]

75. etha[c] diffusion extracellular to periplasm (ETHAtex)
   Ethanolamine [extracellular space] <=> Ethanolamine [periplasm]

76. Ethanolamine transport in via proton symport, periplasmatic (ETHAt2pp)
   Ethanolamine [periplasm] + H+ [periplasm] => Ethanolamine [cytosol] + H+ [cytosol]

77. ethanesulfonate diffusion extracellular to periplasm (ETHSO3tex)
   ethanesulfonate [extracellular space] <=> ethanesulfonate [periplasm]

78. ethanesulfonate transport via ABC system, periplasmatic (ETHSO3abcpp)
   ATP [cytosol] + ethanesulfonate [periplasm] + H2O [cytosol] => ADP [cytosol] + ethanesulfonate [cytosol] + H+ [cytosol] + phosphate [cytosol]

79. ethanol diffusion extracellular to periplasm (ETOHtex)
   Ethanol [extracellular space] <=> Ethanol [periplasm]

80. ethanol reversible transport via proton symport, periplasmatic (ETOHt2rpp)
   Ethanol [periplasm] + H+ [periplasm] <=> Ethanol [cytosol] + H+ [cytosol]

81. Fe2+ diffusion extracellular to periplasm (FE2tex)
   Fe2+ [extracellular space] <=> Fe2+ [periplasm]

82. iron (II) transport via ABC system, periplasmatic (FE2abcpp)
   ATP [cytosol] + Fe2+ [periplasm] + H2O [cytosol] => ADP [cytosol] + Fe2+ [cytosol] + H+ [cytosol] + phosphate [cytosol]

83. Fe3+ diffusion extracellular to periplasm (FE3tex)
   Fe3+ [extracellular space] <=> Fe3+ [periplasm]

84. iron (III) transport via ABC system, periplasmatic (FE3abcpp), EC 3.6.3.30
   ATP [cytosol] + Fe3+ [periplasm] + H2O [cytosol] => ADP [cytosol] + Fe3+ [cytosol] + H+ [cytosol] + phosphate [cytosol]

85. Ferrichrome diffusion extracellular to periplasm (FECRMtex)
   Ferrichrome [extracellular space] <=> Ferrichrome [periplasm]

86. Ferrichrome transport via ABC module, periplasmatic (FECRMabcpp), EC 3.6.3.34
   ATP [cytosol] + Ferrichrome [periplasm] + H2O [cytosol] => ADP [cytosol] + Ferrichrome [cytosol] + H+ [cytosol] + phosphate [cytosol]

87. D-Fructose diffusion extracellular to periplasm (FRUtex)
   D-Fructose [extracellular space] <=> D-Fructose [periplasm]

88. D-fructose transport via PEP:Pyr PTS, periplasmatic (FRUptspp)
   D-Fructose [periplasm] + Phosphoenolpyruvate [cytosol] => D-Fructose 1-phosphate [cytosol] + Pyruvate [cytosol]

89. Fumarate diffusion extracellular to periplasm (FUMtex)
   Fumarate [extracellular space] <=> Fumarate [periplasm]

90. fumarate reversible transport via symport, periplasmatic (FUMt2rpp)
   Fumarate [periplasm] + H+ [periplasm] <=> Fumarate [cytosol] + H+ [cytosol]

91. galactitol diffusion extracellular to periplasm (GALTtex)
   galactitol [extracellular space] <=> galactitol [periplasm]

92. Galactitol transport via PEP:Pyr PTS, periplasmatic (GALTptspp)
   galactitol [periplasm] + Phosphoenolpyruvate [cytosol] => Galactitol 1-phosphate [cytosol] + Pyruvate [cytosol]

93. D-Glucosamine diffusion extracellular to periplasm (GAMtex)
   D-Glucosamine [extracellular space] <=> D-Glucosamine [periplasm]

94. D-glucosamine transport via PEP:Pyr PTS, periplasmatic (GAMptspp)
   D-Glucosamine [periplasm] + Phosphoenolpyruvate [cytosol] => D-Glucosamine 6-phosphate [cytosol] + Pyruvate [cytosol]

95. glycolaldehyde diffusion extracellular to periplasm (GCALDtex)
   glycolaldehyde [extracellular space] <=> glycolaldehyde [periplasm]

96. Glycoaldehydye reversible transport, periplasmatic (GCALDtpp)
   glycolaldehyde [periplasm] <=> glycolaldehyde [cytosol]

97. D-gluconate diffusion extracellular to periplasm (GLCNtex)
   D-gluconate [extracellular space] <=> D-gluconate [periplasm]

98. D-glucose diffusion extracellular to periplasm (GLC_Dtex)
   D-glucose [extracellular space] <=> D-glucose [periplasm]

99. D-glucose transport via PEP:Pyr PTS, periplasmatic (GLCptspp)
   D-glucose [periplasm] + Phosphoenolpyruvate [cytosol] => D-Glucose 6-phosphate [cytosol] + Pyruvate [cytosol]

100. L-glutamate diffusion extracellular to periplasm (GLU_Ltex)
   L-glutamate [extracellular space] <=> L-glutamate [periplasm]

101. L-glutamate transport via ABC system, periplasmatic (GLUabcpp), EC 3.6.3.21
   ATP [cytosol] + L-glutamate [periplasm] + H2O [cytosol] => ADP [cytosol] + L-glutamate [cytosol] + H+ [cytosol] + phosphate [cytosol]

102. L-glutamate transport via proton symport, reversible, periplasmatic (GLUt2rpp)
   L-glutamate [periplasm] + H+ [periplasm] <=> L-glutamate [cytosol] + H+ [cytosol]

103. Na+/glutamate symport (reversible), periplasmatic (GLUt4rpp)
   L-glutamate [periplasm] + Sodium [periplasm] <=> L-glutamate [cytosol] + Sodium [cytosol]

104. Glycyl-L-asparagine diffusion extracellular to periplasm (GLYASNtex)
   Glycyl-L-asparagine [extracellular space] <=> Glycyl-L-asparagine [periplasm]

105. Glycyl-L-asparagine transport via ABC system, periplasmatic (GLYASNabcpp)
   ATP [cytosol] + Glycyl-L-asparagine [periplasm] + H2O [cytosol] => ADP [cytosol] + Glycyl-L-asparagine [cytosol] + H+ [cytosol] + phosphate [cytosol]

106. Glycyl-L-aspartate diffusion extracellular to periplasm (GLYASPtex)
   Glycyl-L-aspartate [extracellular space] <=> Glycyl-L-aspartate [periplasm]

107. Glycyl-L-aspartate transport via ABC system, periplasmatic (GLYASPabcpp)
   ATP [cytosol] + Glycyl-L-aspartate [periplasm] + H2O [cytosol] => ADP [cytosol] + Glycyl-L-aspartate [cytosol] + H+ [cytosol] + phosphate [cytosol]

108. glycine betaine diffusion extracellular to periplasm (GLYBtex)
   glycine betaine [extracellular space] <=> glycine betaine [periplasm]

109. Glycine betaine transport via ABC system, periplasmatic (GLYBabcpp)
   ATP [cytosol] + glycine betaine [periplasm] + H2O [cytosol] => ADP [cytosol] + glycine betaine [cytosol] + H+ [cytosol] + phosphate [cytosol]

110. Gly-Cys diffusion extracellular to periplasm (GLYCYStex)
   Gly-Cys [extracellular space] <=> Gly-Cys [periplasm]

111. Gly-Cys ABC transporter, periplasmatic (GLYCYSabcpp)
   ATP [cytosol] + Gly-Cys [periplasm] + H2O [cytosol] => ADP [cytosol] + Gly-Cys [cytosol] + H+ [cytosol] + phosphate [cytosol]

112. Glycerol diffusion extracellular to periplasm (GLYCtex)
   Glycerol [extracellular space] <=> Glycerol [periplasm]

113. Glycerol Transport via Channel, periplasmatic (GLYCtpp)
   Glycerol [cytosol] <=> Glycerol [periplasm]

114. Glycyl-L-glutamine diffusion extracellular to periplasm (GLYGLNtex)
   Glycyl-L-glutamine [extracellular space] <=> Glycyl-L-glutamine [periplasm]

115. Glycyl-L-glutamine transport via ABC system, periplasmatic (GLYGLNabcpp)
   ATP [cytosol] + Glycyl-L-glutamine [periplasm] + H2O [cytosol] => ADP [cytosol] + Glycyl-L-glutamine [cytosol] + H+ [cytosol] + phosphate [cytosol]

116. Glycyl-L-glutamate diffusion extracellular to periplasm (GLYGLUtex)
   Glycyl-L-glutamate [extracellular space] <=> Glycyl-L-glutamate [periplasm]

117. Glycyl-L-glutamate transport via ABC system, periplasmatic (GLYGLUabcpp)
   ATP [cytosol] + Glycyl-L-glutamate [periplasm] + H2O [cytosol] => ADP [cytosol] + Glycyl-L-glutamate [cytosol] + H+ [cytosol] + phosphate [cytosol]

118. Glycylleucine diffusion extracellular to periplasm (GLYLEUtex)
   Glycylleucine [extracellular space] <=> Glycylleucine [periplasm]

119. Transport of Glycylleucine by the Apical Pept1 Amino Acid Transporters, periplasmatic (GLYLEUPEPT1tcpp)
   Glycylleucine [periplasm] + H+ [periplasm] => Glycylleucine [cytosol] + H+ [cytosol]

120. Glycyl-L-methionine diffusion extracellular to periplasm (GLYMETtex)
   Glycyl-L-methionine [extracellular space] <=> Glycyl-L-methionine [periplasm]

121. Glycyl-L-methionine transport via ABC system, periplasmatic (GLYMETabcpp)
   ATP [cytosol] + Glycyl-L-methionine [periplasm] + H2O [cytosol] => ADP [cytosol] + Glycyl-L-methionine [cytosol] + H+ [cytosol] + phosphate [cytosol]

122. Glycylphenylalanine diffusion extracellular to periplasm (GLYPHEtex)
   Glycylphenylalanine [extracellular space] <=> Glycylphenylalanine [periplasm]

123. Glycyl-L-phenylalanine transport via ABC system, periplasmatic (GLYPHEabcpp)
   ATP [cytosol] + Glycylphenylalanine [periplasm] + H2O [cytosol] => ADP [cytosol] + Glycylphenylalanine [cytosol] + H+ [cytosol] + phosphate [cytosol]

124. Glycylproline diffusion extracellular to periplasm (GLYPROtex)
   Glycylproline [extracellular space] <=> Glycylproline [periplasm]

125. Glycyl-L-proline transport via ABC system, periplasmatic (GLYPROabcpp)
   ATP [cytosol] + Glycylproline [periplasm] + H2O [cytosol] => ADP [cytosol] + Glycylproline [cytosol] + H+ [cytosol] + phosphate [cytosol]

126. Glycyl-L-tyrosine diffusion extracellular to periplasm (GLYTYRtex)
   Glycyl-L-tyrosine [extracellular space] <=> Glycyl-L-tyrosine [periplasm]